A KEGG organism pathway
Organism: Corynebacterium efficiens (Prokaryotes > Bacteria > Actinomycetota > Corynebacterium)
Derived from the reference map by orthology, which does not show that the pathway is active here.

Reaction sequence 1
1. Benzoate => (1R,6S)-1,6-Dihydroxycyclohexa-2,4-diene-1-carboxylate. Benzoate + NADH + H+ + Oxygen <=> (1R,6S)-1,6-Dihydroxycyclohexa-2,4-diene-1-carboxylate + NAD+ (R05621, EC 1.14.12.10). Catalysed by benzoate/toluate 1,2-dioxygenase subunit alpha: CE2305; benzoate/toluate 1,2-dioxygenase subunit beta: CE2306; benzoate/toluate 1,2-dioxygenase reductase component: CE2307.
2. (1R,6S)-1,6-Dihydroxycyclohexa-2,4-diene-1-carboxylate => Catechol. (1R,6S)-1,6-Dihydroxycyclohexa-2,4-diene-1-carboxylate + NAD+ <=> Catechol + NADH + CO2 + H+ (R00813, EC 1.3.1.25). Catalysed by dihydroxycyclohexadiene carboxylate dehydrogenase: CE2308.
3. New starting compound: Toluate => cis-1,2-Dihydroxy-4-methylcyclohexa-3,5-diene-1-carboxylate. Toluate + Oxygen + NADH + H+ <=> cis-1,2-Dihydroxy-4-methylcyclohexa-3,5-diene-1-carboxylate + NAD+ (R05290, EC 1.14.12.-). Catalysed by benzoate/toluate 1,2-dioxygenase subunit alpha: CE2305; benzoate/toluate 1,2-dioxygenase subunit beta: CE2306; benzoate/toluate 1,2-dioxygenase reductase component: CE2307.
4. cis-1,2-Dihydroxy-4-methylcyclohexa-3,5-diene-1-carboxylate => 4-Methylcatechol. cis-1,2-Dihydroxy-4-methylcyclohexa-3,5-diene-1-carboxylate + NAD+ <=> 4-Methylcatechol + CO2 + NADH + H+ (R05292, EC 1.3.1.67). Catalysed by dihydroxycyclohexadiene carboxylate dehydrogenase: CE2308.
5. New starting compound: o-Toluate => 1,2-Dihydroxy-6-methylcyclohexa-3,5-dienecarboxylate. o-Toluate + Oxygen + NADH + H+ <=> 1,2-Dihydroxy-6-methylcyclohexa-3,5-dienecarboxylate + NAD+ (R05428, EC 1.14.12.-). Catalysed by benzoate/toluate 1,2-dioxygenase subunit alpha: CE2305; benzoate/toluate 1,2-dioxygenase subunit beta: CE2306; benzoate/toluate 1,2-dioxygenase reductase component: CE2307.
6. 1,2-Dihydroxy-6-methylcyclohexa-3,5-dienecarboxylate => 2,3-Dihydroxytoluene. 1,2-Dihydroxy-6-methylcyclohexa-3,5-dienecarboxylate + NAD+ <=> 2,3-Dihydroxytoluene + NADH + CO2 + H+ (R05314, EC 1.3.1.68). Catalysed by dihydroxycyclohexadiene carboxylate dehydrogenase: CE2308.
7. New starting compound: m-Methylbenzoate => 1,6-Dihydroxy-5-methylcyclohexa-2,4-dienecarboxylate. m-Methylbenzoate + NADH + Oxygen + H+ <=> 1,6-Dihydroxy-5-methylcyclohexa-2,4-dienecarboxylate + NAD+ (R05665, EC 1.14.12.-). Catalysed by benzoate/toluate 1,2-dioxygenase subunit alpha: CE2305; benzoate/toluate 1,2-dioxygenase subunit beta: CE2306; benzoate/toluate 1,2-dioxygenase reductase component: CE2307.
8. 1,6-Dihydroxy-5-methylcyclohexa-2,4-dienecarboxylate => 2,3-Dihydroxytoluene. 1,6-Dihydroxy-5-methylcyclohexa-2,4-dienecarboxylate + NAD+ <=> 2,3-Dihydroxytoluene + CO2 + NADH + H+ (R05309, EC 1.3.1.-). Catalysed by dihydroxycyclohexadiene carboxylate dehydrogenase: CE2308.

Reaction sequence 2
1. Catechol => cis,cis-Muconate. Catechol + Oxygen <=> cis,cis-Muconate (R00817, EC 1.13.11.1). Catalysed by catechol 1,2-dioxygenase: CE2304.
2. cis,cis-Muconate <=> (S)-5-Oxo-2,5-dihydrofuran-2-acetate (R06989, EC 5.5.1.1). Catalysed by muconate cycloisomerase: CE2303.
3. (S)-5-Oxo-2,5-dihydrofuran-2-acetate <=> 2-Oxo-2,3-dihydrofuran-5-acetate (R06990, EC 5.3.3.4). Catalysed by muconolactone D-isomerase: CE2302.
4. 2-Oxo-2,3-dihydrofuran-5-acetate => 3-Oxoadipate. 2-Oxo-2,3-dihydrofuran-5-acetate + H2O <=> 3-Oxoadipate (R02991, EC 3.1.1.24). Catalysed by 3-oxoadipate enol-lactonase: CE2296.

Further reactions
  Catechol => 2-Hydroxymuconate semialdehyde. Catechol + Oxygen <=> 2-Hydroxymuconate semialdehyde (R00816, EC 1.13.11.2). Catalysed by catechol 2,3-dioxygenase: CE1988.
  4-Methylcatechol => 2-Hydroxy-5-methyl-cis,cis-muconic semialdehyde. 4-Methylcatechol + Oxygen <=> 2-Hydroxy-5-methyl-cis,cis-muconic semialdehyde (R05295, EC 1.13.11.2). Catalysed by catechol 2,3-dioxygenase: CE1988.
  trans-Cinnamate => cis-3-(3-Carboxyethenyl)-3,5-cyclohexadiene-1,2-diol. trans-Cinnamate + Oxygen + NADH + H+ <=> cis-3-(3-Carboxyethenyl)-3,5-cyclohexadiene-1,2-diol + NAD+ (R06783, EC 1.14.12.19). Catalysed by 3-phenylpropionate/trans-cinnamate dioxygenase ferredoxin reductase component: CE0557.
  4-Methylbenzyl alcohol => p-Tolualdehyde. 4-Methylbenzyl alcohol + NAD+ <=> p-Tolualdehyde + NADH + H+ (R05282, EC 1.1.1.90). Catalysed by aryl-alcohol dehydrogenase: CE0989.
  2-Methylbenzyl alcohol => 2-Methylbenzaldehyde. 2-Methylbenzyl alcohol + NAD+ <=> 2-Methylbenzaldehyde + NADH + H+ (R05348, EC 1.1.1.90). Catalysed by aryl-alcohol dehydrogenase: CE0989.
  3-Methylbenzyl alcohol => 3-Methylbenzaldehyde. 3-Methylbenzyl alcohol + NAD+ <=> 3-Methylbenzaldehyde + NADH + H+ (R05347, EC 1.1.1.90). Catalysed by aryl-alcohol dehydrogenase: CE0989.
  Benzyl alcohol => Benzaldehyde. Benzyl alcohol + NAD+ <=> Benzaldehyde + NADH + H+ (R01763, EC 1.1.1.90). Catalysed by aryl-alcohol dehydrogenase: CE0989.
  2-Hydroxycyclohexane-1-carbonyl-CoA => 2-Oxocyclohexane-1-carbonyl-CoA. 2-Hydroxycyclohexane-1-carbonyl-CoA + NAD+ <=> 2-Oxocyclohexane-1-carbonyl-CoA + NADH + H+ (R05582, EC 1.1.1.-). Catalysed by 2-hydroxycyclohexanecarboxyl-CoA dehydrogenase: CE2774, CE2778.
  4-Methylcatechol => 3-Methyl-cis,cis-hexadienedioate. 4-Methylcatechol + Oxygen <=> 3-Methyl-cis,cis-hexadienedioate (R05299, EC 1.13.11.1). Catalysed by catechol 1,2-dioxygenase: CE2304.
  3-Methyl-cis,cis-hexadienedioate <=> 3-Methylmuconolactone (R09229, EC 5.5.1.1). Catalysed by muconate cycloisomerase: CE2303.
  Toluate => cis-1,2-Dihydroxy-4-methylcyclohexa-3,5-diene-1-carboxylate. Toluate + Oxygen + NADPH + H+ <=> cis-1,2-Dihydroxy-4-methylcyclohexa-3,5-diene-1-carboxylate + NADP+ (R05291, EC 1.14.12.-). Catalysed by benzoate/toluate 1,2-dioxygenase subunit alpha: CE2305; benzoate/toluate 1,2-dioxygenase subunit beta: CE2306; benzoate/toluate 1,2-dioxygenase reductase component: CE2307.
  cis-1,2-Dihydroxy-4-methylcyclohexa-3,5-diene-1-carboxylate => 4-Methylcatechol. cis-1,2-Dihydroxy-4-methylcyclohexa-3,5-diene-1-carboxylate + NADP+ <=> 4-Methylcatechol + CO2 + NADPH + H+ (R05293, EC 1.3.1.67). Catalysed by dihydroxycyclohexadiene carboxylate dehydrogenase: CE2308.
  3,4-Dihydroxybenzoate => 3-Carboxy-cis,cis-muconate. 3,4-Dihydroxybenzoate + Oxygen <=> 3-Carboxy-cis,cis-muconate (R01631, EC 1.13.11.3). Catalysed by protocatechuate 3,4-dioxygenase, alpha subunit: CE2300; protocatechuate 3,4-dioxygenase, beta subunit: CE2301.
  3-Carboxy-cis,cis-muconate => 2-Carboxy-2,5-dihydro-5-oxofuran-2-acetate. 2-Carboxy-2,5-dihydro-5-oxofuran-2-acetate <=> 3-Carboxy-cis,cis-muconate (R03307, EC 5.5.1.2). Catalysed by 3-carboxy-cis,cis-muconate cycloisomerase: CE2299.
  2-Carboxy-2,5-dihydro-5-oxofuran-2-acetate => 2-Oxo-2,3-dihydrofuran-5-acetate. 2-Carboxy-2,5-dihydro-5-oxofuran-2-acetate <=> 2-Oxo-2,3-dihydrofuran-5-acetate + CO2 (R03470, EC 4.1.1.44). Catalysed by 4-carboxymuconolactone decarboxylase: CE1088, CE2298.
  4-Hydroxybenzoate => 3,4-Dihydroxybenzoate. 4-Hydroxybenzoate + Oxygen + NADPH + H+ <=> 3,4-Dihydroxybenzoate + NADP+ + H2O (R01298, EC 1.14.13.2). Catalysed by p-hydroxybenzoate 3-monooxygenase: CE1133.
  Benzoate => (1R,6S)-1,6-Dihydroxycyclohexa-2,4-diene-1-carboxylate. Benzoate + NADPH + H+ + Oxygen <=> (1R,6S)-1,6-Dihydroxycyclohexa-2,4-diene-1-carboxylate + NADP+ (R05622, EC 1.14.12.10). Catalysed by benzoate/toluate 1,2-dioxygenase subunit alpha: CE2305; benzoate/toluate 1,2-dioxygenase subunit beta: CE2306; benzoate/toluate 1,2-dioxygenase reductase component: CE2307.
  2,3-Dihydroxytoluene => 2-Hydroxy-6-keto-2,4-heptadienoate. 2,3-Dihydroxytoluene + Oxygen <=> 2-Hydroxy-6-keto-2,4-heptadienoate (R04089, EC 1.13.11.2). Catalysed by catechol 2,3-dioxygenase: CE1988.
  3-Vinylcatechol => 2-Hydroxy-6-oxoocta-2,4,7-trienoate. 3-Vinylcatechol + Oxygen <=> 2-Hydroxy-6-oxoocta-2,4,7-trienoate (R05404, EC 1.13.11.2). Catalysed by catechol 2,3-dioxygenase: CE1988.
  2,4-Dichlorophenol => 3,5-Dichlorocatechol. 2,4-Dichlorophenol + Oxygen + NADPH + H+ <=> 3,5-Dichlorocatechol + NADP+ + H2O (R03997, EC 1.14.13.20). Catalysed by 2,4-dichlorophenol 6-monooxygenase: CE2219.
  2-Chloromaleylacetate => 2-Maleylacetate. 2-Chloromaleylacetate + NADH <=> 2-Maleylacetate + NAD+ + Cl- (R05355, EC 1.3.1.32). Catalysed by maleylacetate reductase: CE2892.
  4-Chlorophenol => 4-Chlorocatechol. 4-Chlorophenol + Oxygen + NADPH + H+ <=> 4-Chlorocatechol + NADP+ + H2O (R05441, EC 1.14.13.20). Catalysed by 2,4-dichlorophenol 6-monooxygenase: CE2219.
  Phenylpropanoate => cis-3-(Carboxy-ethyl)-3,5-cyclo-hexadiene-1,2-diol. Phenylpropanoate + Oxygen + NADH + H+ <=> cis-3-(Carboxy-ethyl)-3,5-cyclo-hexadiene-1,2-diol + NAD+ (R06782, EC 1.14.12.19). Catalysed by 3-phenylpropionate/trans-cinnamate dioxygenase ferredoxin reductase component: CE0557.
  1-Hydroxymethylnaphthalene => 1-Naphthaldehyde. 1-Hydroxymethylnaphthalene + NAD+ <=> 1-Naphthaldehyde + NADH + H+ (R06917, EC 1.1.1.1). Catalysed by alcohol dehydrogenase, propanol-preferring: CE0053.
  (2-Naphthyl)methanol => 2-Naphthaldehyde. (2-Naphthyl)methanol + NAD+ <=> 2-Naphthaldehyde + NADH + H+ (R06927, EC 1.1.1.1). Catalysed by alcohol dehydrogenase, propanol-preferring: CE0053.
  2-Bromomaleylacetate => 2-Maleylacetate. 2-Bromomaleylacetate + NADH + H+ <=> 2-Maleylacetate + NAD+ + Bromide (R07781, EC 1.3.1.32). Catalysed by maleylacetate reductase: CE2892.
  2-Fluorobenzoate => 6-Fluorocyclohexadiene-cis,cis-1,2-diol-1-carboxylate. 2-Fluorobenzoate + NADH + H+ + Oxygen <=> 6-Fluorocyclohexadiene-cis,cis-1,2-diol-1-carboxylate + NAD+ (R08101, EC 1.14.12.10). Catalysed by benzoate/toluate 1,2-dioxygenase subunit alpha: CE2305; benzoate/toluate 1,2-dioxygenase subunit beta: CE2306; benzoate/toluate 1,2-dioxygenase reductase component: CE2307.
  3-Fluorobenzoate => 5-Fluorocyclohexadiene-cis,cis-1,2-diol-1-carboxylate. 3-Fluorobenzoate + NADH + H+ + Oxygen <=> 5-Fluorocyclohexadiene-cis,cis-1,2-diol-1-carboxylate + NAD+ (R08109, EC 1.14.12.10). Catalysed by benzoate/toluate 1,2-dioxygenase subunit alpha: CE2305; benzoate/toluate 1,2-dioxygenase subunit beta: CE2306; benzoate/toluate 1,2-dioxygenase reductase component: CE2307.
  5-Fluorocyclohexadiene-cis,cis-1,2-diol-1-carboxylate => 4-Fluorocatechol. 5-Fluorocyclohexadiene-cis,cis-1,2-diol-1-carboxylate + NAD+ <=> 4-Fluorocatechol + NADH + CO2 + H+ (R08112, EC 1.3.1.25). Catalysed by dihydroxycyclohexadiene carboxylate dehydrogenase: CE2308.
  4-Fluorobenzoate => 4-Fluorocyclohexadiene-cis,cis-1,2-diol-1-carboxylate. 4-Fluorobenzoate + NADH + H+ + Oxygen <=> 4-Fluorocyclohexadiene-cis,cis-1,2-diol-1-carboxylate + NAD+ (R08110, EC 1.14.12.10). Catalysed by benzoate/toluate 1,2-dioxygenase subunit alpha: CE2305; benzoate/toluate 1,2-dioxygenase subunit beta: CE2306; benzoate/toluate 1,2-dioxygenase reductase component: CE2307.
  4-Fluorocyclohexadiene-cis,cis-1,2-diol-1-carboxylate => 4-Fluorocatechol. 4-Fluorocyclohexadiene-cis,cis-1,2-diol-1-carboxylate + NAD+ <=> 4-Fluorocatechol + NADH + CO2 + H+ (R08113, EC 1.3.1.25). Catalysed by dihydroxycyclohexadiene carboxylate dehydrogenase: CE2308.

This pathway is Degradation of aromatic compounds - Corynebacterium efficiens.
KEGG pathway cef01220
Class: Pathway map

Modules complete in this genome
  Benzoate degradation, benzoate => catechol / methylbenzoate => methylcatechol (M00551)
  Catechol ortho-cleavage, catechol => 3-oxoadipate (M00568)
